matlab (LabFisUFV/lista-GEM): Arginine and proline metabolism
Organism: an organism or community that the file does not name
28 reactions and 20 genes.
The model file names no subsystems; reactions are grouped by the subsystem or pathway that their identifiers have in BiGG, VMH, KEGG or MetaCyc, so a group may be only a fragment of its pathway.

reaction | equation | compartment | EC | gene rule | PMID
r_0012: 1-pyrroline-5-carboxylate dehydrogenase | 1-pyrroline-5-carboxylate + 2 H2O + NAD <-> H+ + L-glutamate + NADH | mitochondrion | 1.2.1.88 | ODQ71890.1 | -
r_0217: aspartate transaminase | L-glutamate + oxaloacetate -> 2-oxoglutarate + L-aspartate | mitochondrion | 2.6.1.1 | ODQ71164.1 or ODQ72051.1 | -
r_0682: L-erythro-4-hydroxyglutamate:2-oxoglutarate aminotransferase | 2-oxoglutarate + erythro-4-hydroxy-L-glutamic acid -> 4-hydroxy-2-oxoglutarate + L-glutamate | mitochondrion | 2.6.1.1 | ODQ71164.1 or ODQ72051.1 | -
r_0145: adenosylmethionine decarboxylase | H+ + S-adenosyl-L-methionine -> CO2 + S-adenosylmethioninamine | cytoplasm | 4.1.1.50 | ODQ75632.1 | -
r_1001: spermidine synthase | putrescine + S-adenosylmethioninamine -> 5'-S-methyl-5'-thioadenosine + H+ + spermidine | cytoplasm | 2.5.1.16 | ODQ73895.1 or ODQ74455.1 or ODQ76371.1 | -
r_1002: spermine synthase | S-adenosylmethioninamine + spermidine -> 5'-S-methyl-5'-thioadenosine + H+ + spermine | cytoplasm | 2.5.1.22 | ODQ73895.1 or ODQ74455.1 or ODQ76371.1 | -
r_0174: aldehyde dehydrogenase (acetylaldehyde, NAD) | acetaldehyde + H2O + NAD -> acetate + 2 H+ + NADH | mitochondrion | 1.2.1.5 | ODQ69191.1 or ODQ69510.1 or ODQ70419.1 or ODQ71777.1 or ODQ72007.1 or ODQ73381.1 or ODQ75322.1 or ODQ69510.1 or ODQ70419.1 or ODQ72007.1 or ODQ73381.1 or ODQ75322.1 or ODQ69191.1 or ODQ69510.1 or ODQ70419.1 or ODQ72007.1 or ODQ73381.1 or ODQ75322.1 or ODQ69191.1 or ODQ69510.1 or ODQ70419.1 or ODQ72007.1 or ODQ73381.1 or ODQ75322.1 | -
r_0175: aldehyde dehydrogenase (acetylaldehyde, NADP) | acetaldehyde + H2O + NADP(+) -> acetate + 2 H+ + NADPH | mitochondrion | 1.2.1.5 | ODQ69191.1 or ODQ69510.1 or ODQ70419.1 or ODQ71777.1 or ODQ72007.1 or ODQ73381.1 or ODQ75322.1 or ODQ69510.1 or ODQ70419.1 or ODQ72007.1 or ODQ73381.1 or ODQ75322.1 or ODQ69191.1 or ODQ69510.1 or ODQ70419.1 or ODQ72007.1 or ODQ73381.1 or ODQ75322.1 or ODQ69191.1 or ODQ69510.1 or ODQ70419.1 or ODQ72007.1 or ODQ73381.1 or ODQ75322.1 | -
r_0176: aldehyde dehydrogenase (indole-3-acetaldehyde, NAD) | H2O + indol-3-ylacetaldehyde + NAD -> 2 H+ + indole-3-acetate + NADH | mitochondrion | 1.2.1.5 | ODQ69191.1 or ODQ69510.1 or ODQ70419.1 or ODQ71777.1 or ODQ72007.1 or ODQ73381.1 or ODQ75322.1 or ODQ69510.1 or ODQ70419.1 or ODQ72007.1 or ODQ73381.1 or ODQ75322.1 or ODQ69191.1 or ODQ69510.1 or ODQ70419.1 or ODQ72007.1 or ODQ73381.1 or ODQ75322.1 or ODQ69191.1 or ODQ69510.1 or ODQ70419.1 or ODQ72007.1 or ODQ73381.1 or ODQ75322.1 | -
r_0178: aldehyde dehydrogenase (indole-3-acetaldehyde, NADP) | H2O + indol-3-ylacetaldehyde + NADP(+) -> 2 H+ + indole-3-acetate + NADPH | mitochondrion | 1.2.1.5 | ODQ69191.1 or ODQ69510.1 or ODQ70419.1 or ODQ71777.1 or ODQ72007.1 or ODQ73381.1 or ODQ75322.1 or ODQ69510.1 or ODQ70419.1 or ODQ72007.1 or ODQ73381.1 or ODQ75322.1 or ODQ69191.1 or ODQ69510.1 or ODQ70419.1 or ODQ72007.1 or ODQ73381.1 or ODQ75322.1 or ODQ69191.1 or ODQ69510.1 or ODQ70419.1 or ODQ72007.1 or ODQ73381.1 or ODQ75322.1 | -
r_0201: Aminobutyraldehyde dehydrogenase | 4-aminobutanal + H2O + NAD -> gamma-aminobutyrate + 2 H+ + NADH | mitochondrion | 1.2.1.5 | ODQ69191.1 or ODQ69510.1 or ODQ70419.1 or ODQ71777.1 or ODQ72007.1 or ODQ73381.1 or ODQ75322.1 or ODQ69510.1 or ODQ70419.1 or ODQ72007.1 or ODQ73381.1 or ODQ75322.1 or ODQ69191.1 or ODQ69510.1 or ODQ70419.1 or ODQ72007.1 or ODQ73381.1 or ODQ75322.1 or ODQ69191.1 or ODQ69510.1 or ODQ70419.1 or ODQ72007.1 or ODQ73381.1 or ODQ75322.1 | -
r_0206: arginase | H2O + L-arginine -> ornithine + urea | cytoplasm | 3.5.3.1 | ODQ70163.1 | -
r_0817: ornithine decarboxylase | H+ + ornithine -> CO2 + putrescine | cytoplasm | 4.1.1.17 | ODQ71217.1 | -
r_0819: ornithine transaminase | 2-oxoglutarate + ornithine -> L-glutamate + L-glutamic 5-semialdehyde | cytoplasm | 2.6.1.13 | ODQ71253.1 | -
r_0216: aspartate transaminase | 2-oxoglutarate + L-aspartate <-> L-glutamate + oxaloacetate | cytoplasm | 2.6.1.1 | ODQ71164.1 or ODQ72051.1 | -
r_0468: glutamate 5-kinase | ATP + L-glutamate -> ADP + L-gamma-glutamyl phosphate | cytoplasm | 2.7.2.11 | ODQ73694.1 | -
r_0473: glutamate-5-semialdehyde dehydrogenase | H+ + L-gamma-glutamyl phosphate + NADPH -> L-glutamic 5-semialdehyde + NADP(+) + phosphate | cytoplasm | 1.2.1.41 | ODQ75834.1 | -
y300057: L-Glutamate 5-semialdehyde:NAD+ oxidoreductase | H2O + L-glutamic 5-semialdehyde + NAD <-> H+ + L-glutamate + NADH | cytoplasm | 1.5.1.12 | ODQ71890.1 | -
r_0173: aldehyde dehydrogenase (acetaldehyde, NADP) | acetaldehyde + H2O + NADP(+) -> acetate + 2 H+ + NADPH | cytoplasm | 1.2.1.4 | ODQ69510.1 or ODQ70419.1 or ODQ72007.1 or ODQ73381.1 or ODQ75322.1 or ODQ69191.1 or ODQ69510.1 or ODQ70419.1 or ODQ72007.1 or ODQ73381.1 or ODQ75322.1 or ODQ69191.1 or ODQ69510.1 or ODQ70419.1 or ODQ72007.1 or ODQ73381.1 or ODQ75322.1 | -
r_0177: aldehyde dehydrogenase (indole-3-acetaldehyde, NADP) | H2O + indol-3-ylacetaldehyde + NADP(+) -> 2 H+ + indole-3-acetate + NADPH | cytoplasm | 1.2.1.4 | ODQ69510.1 or ODQ70419.1 or ODQ72007.1 or ODQ73381.1 or ODQ75322.1 or ODQ69191.1 or ODQ69510.1 or ODQ70419.1 or ODQ72007.1 or ODQ73381.1 or ODQ75322.1 or ODQ69191.1 or ODQ69510.1 or ODQ70419.1 or ODQ72007.1 or ODQ73381.1 or ODQ75322.1 | -
r_0672: L-1-pyrroline-3-hydroxy-5-carboxylate dehydrogenase | 1-pyrroline-3-hydroxy-5-carboxylic acid + 2 H2O + NAD <-> erythro-4-hydroxy-L-glutamic acid + H+ + NADH | mitochondrion | 1.2.1.88 | ODQ71890.1 | -
r_0673: L-4-hydroxyglutamate semialdehyde dehydrogenase | H2O + L-4-hydroxyglutamic semialdehyde + NAD <-> erythro-4-hydroxy-L-glutamic acid + 2 H+ + NADH | mitochondrion | 1.2.1.88 | ODQ71890.1 | -
r_0681: L-erythro-4-hydroxyglutamate:2-oxoglutarate aminotransferase | 2-oxoglutarate + erythro-4-hydroxy-L-glutamic acid -> 4-hydroxy-2-oxoglutarate + L-glutamate | cytoplasm | 2.6.1.1 | ODQ71164.1 or ODQ72051.1 | -
r_0687: L-hydroxyproline reductase (NADP) | 1-pyrroline-3-hydroxy-5-carboxylic acid + 2 H+ + NADPH -> L-proline + NADP(+) | cytoplasm | 1.5.1.2 | ODQ73825.1 | -
r_0957: pyrroline-5-carboxylate reductase | 1-pyrroline-5-carboxylate + 2 H+ + NADPH -> L-proline + NADP(+) | cytoplasm | 1.5.1.2 | ODQ73825.1 | -
r_0218: aspartate transaminase | 2-oxoglutarate + L-aspartate <-> L-glutamate + oxaloacetate | peroxisome | 2.6.1.1 | ODQ71164.1 or ODQ72051.1 | -
r_1065: tyrosine transaminase | 3-(4-hydroxyphenyl)pyruvate + L-glutamate -> 2-oxoglutarate + L-tyrosine | peroxisome | 2.6.1.1 | ODQ71164.1 or ODQ72051.1 | -
r_0683: L-erythro-4-hydroxyglutamate:2-oxoglutarate aminotransferase | 2-oxoglutarate + erythro-4-hydroxy-L-glutamic acid -> 4-hydroxy-2-oxoglutarate + L-glutamate | peroxisome | 2.6.1.1 | ODQ71164.1 or ODQ72051.1 | -